Pathway: Metabolic pathways - Candidatus Nitrotoga sp. AM1P (part 4 of 6)
KEGG pathway nim01100
Organism: Candidatus Nitrotoga sp. AM1P (Prokaryotes > Bacteria > Betaproteobacteria > Nitrotoga)
The steps and any description are KEGG's general ones. This genome's genes are matched to them by orthology.

## Riboflavin biosynthesis, plants and bacteria, GTP => riboflavin/FMN/FAD (module M00125, partly present)
3. 5-Amino-6-(5'-phosphoribosylamino)uracil <=> 5-Amino-6-(5'-phospho-D-ribitylamino)uracil. 5-Amino-6-(5'-phospho-D-ribitylamino)uracil + NADP+ <=> 5-Amino-6-(5'-phosphoribosylamino)uracil + NADPH + H+ (R03458, EC 1.1.1.193). Catalysed by diaminohydroxyphosphoribosylaminopyrimidine deaminase / 5-amino-6-(5-phosphoribosylamino)uracil reductase: ribD.
4. 5-Amino-6-(5'-phospho-D-ribitylamino)uracil <=> 5-Amino-6-(1-D-ribitylamino)uracil. Reaction R07280. No gene is listed for this step.
5. New starting compound: D-Ribulose 5-phosphate <=> L-3,4-Dihydroxybutan-2-one 4-phosphate. D-Ribulose 5-phosphate <=> L-3,4-Dihydroxybutan-2-one 4-phosphate + Formate (R07281, EC 4.1.99.12). Catalysed by 3,4-dihydroxy 2-butanone 4-phosphate synthase / GTP cyclohydrolase II: ribB.
6. 5-Amino-6-(1-D-ribitylamino)uracil + L-3,4-Dihydroxybutan-2-one 4-phosphate <=> 6,7-Dimethyl-8-(D-ribityl)lumazine. 5-Amino-6-(1-D-ribitylamino)uracil + L-3,4-Dihydroxybutan-2-one 4-phosphate <=> 6,7-Dimethyl-8-(D-ribityl)lumazine + 2 H2O + Orthophosphate (R04457, EC 2.5.1.78). Catalysed by 6,7-dimethyl-8-ribityllumazine synthase: ribH (W01_20540).
7. 6,7-Dimethyl-8-(D-ribityl)lumazine <=> Riboflavin. 2 6,7-Dimethyl-8-(D-ribityl)lumazine <=> Riboflavin + 5-Amino-6-(1-D-ribitylamino)uracil (R00066, EC 2.5.1.9). Catalysed by riboflavin synthase: ribE (W01_20560).
8. Riboflavin <=> FMN. ATP + Riboflavin <=> ADP + FMN (R00549, EC 2.7.1.26). Catalysed by riboflavin kinase / FMN adenylyltransferase: W01_03470.
9. FMN <=> FAD. ATP + FMN <=> Diphosphate + FAD (R00161, EC 2.7.7.2). Catalysed by riboflavin kinase / FMN adenylyltransferase: W01_03470.

## C5 isoprenoid biosynthesis, non-mevalonate pathway (module M00096, partly present)
1. D-Glyceraldehyde 3-phosphate + Pyruvate <=> 1-Deoxy-D-xylulose 5-phosphate. Pyruvate + D-Glyceraldehyde 3-phosphate <=> 1-Deoxy-D-xylulose 5-phosphate + CO2 (R05636, EC 2.2.1.7). Catalysed by 1-deoxy-D-xylulose-5-phosphate synthase: dxs (W01_11440).
2. 1-Deoxy-D-xylulose 5-phosphate <=> 2-C-Methyl-D-erythritol 4-phosphate. 2-C-Methyl-D-erythritol 4-phosphate + NADP+ <=> 1-Deoxy-D-xylulose 5-phosphate + NADPH + H+ (R05688, EC 1.1.1.267). Catalysed by 1-deoxy-D-xylulose-5-phosphate reductoisomerase: dxr (W01_06690).
3. 2-C-Methyl-D-erythritol 4-phosphate <=> 4-(Cytidine 5'-diphospho)-2-C-methyl-D-erythritol. 2-C-Methyl-D-erythritol 4-phosphate + CTP <=> 4-(Cytidine 5'-diphospho)-2-C-methyl-D-erythritol + Diphosphate (R05633, EC 2.7.7.60). Catalysed by 2-C-methyl-D-erythritol 4-phosphate cytidylyltransferase: ispD (W01_25300).
4. 4-(Cytidine 5'-diphospho)-2-C-methyl-D-erythritol <=> 2-Phospho-4-(cytidine 5'-diphospho)-2-C-methyl-D-erythritol. 4-(Cytidine 5'-diphospho)-2-C-methyl-D-erythritol + ATP <=> 2-Phospho-4-(cytidine 5'-diphospho)-2-C-methyl-D-erythritol + ADP (R05634, EC 2.7.1.148). Catalysed by 4-diphosphocytidyl-2-C-methyl-D-erythritol kinase: ispE (W01_22990).
5. 2-Phospho-4-(cytidine 5'-diphospho)-2-C-methyl-D-erythritol <=> 2-C-Methyl-D-erythritol 2,4-cyclodiphosphate. 2-Phospho-4-(cytidine 5'-diphospho)-2-C-methyl-D-erythritol <=> 2-C-Methyl-D-erythritol 2,4-cyclodiphosphate + CMP (R05637, EC 4.6.1.12). Catalysed by 2-C-methyl-D-erythritol 2,4-cyclodiphosphate synthase: ispF (W01_25310).
6. 2-C-Methyl-D-erythritol 2,4-cyclodiphosphate <=> 1-Hydroxy-2-methyl-2-butenyl 4-diphosphate. 2-C-Methyl-D-erythritol 2,4-cyclodiphosphate + 2 Reduced ferredoxin <=> 1-Hydroxy-2-methyl-2-butenyl 4-diphosphate + H2O + 2 Oxidized ferredoxin (R08689, EC 1.17.7.1). Catalysed by (E)-4-hydroxy-3-methylbut-2-enyl-diphosphate synthase: ispG (W01_05280). Alternatively: 1-Hydroxy-2-methyl-2-butenyl 4-diphosphate + H2O + Oxidized flavodoxin <=> 2-C-Methyl-D-erythritol 2,4-cyclodiphosphate + Reduced flavodoxin (R10859, EC 1.17.7.3). Catalysed by (E)-4-hydroxy-3-methylbut-2-enyl-diphosphate synthase: ispG.
7. 1-Hydroxy-2-methyl-2-butenyl 4-diphosphate <=> Isopentenyl diphosphate. 1-Hydroxy-2-methyl-2-butenyl 4-diphosphate + 2 Reduced ferredoxin + 2 H+ <=> Isopentenyl diphosphate + 2 Oxidized ferredoxin + H2O (R05884, EC 1.17.7.4). Catalysed by 4-hydroxy-3-methylbut-2-en-1-yl diphosphate reductase: lytB (W01_03500).
8. Isopentenyl diphosphate <=> Dimethylallyl diphosphate. Reaction R01123. No gene is listed for this step.

## Photorespiration (module M00532, partly present)
1. D-Ribulose 1,5-bisphosphate <=> 2-Phosphoglycolate + 3-Phospho-D-glycerate. D-Ribulose 1,5-bisphosphate + Oxygen <=> 3-Phospho-D-glycerate + 2-Phosphoglycolate (R03140, EC 4.1.1.39). Catalysed by ribulose-bisphosphate carboxylase large chain: cbbL; ribulose-bisphosphate carboxylase small chain: cbbS.
2. 2-Phosphoglycolate <=> Glycolate. 2-Phosphoglycolate + H2O <=> Glycolate + Orthophosphate (R01334, EC 3.1.3.18). Catalysed by phosphoglycolate phosphatase: W01_09600, gph (W01_13220).
3. Glycolate + Oxygen <=> Glyoxylate + Hydrogen peroxide (R00475, EC 1.1.3.15). Catalysed by glycolate dehydrogenase FAD-linked subunit: glcD (W01_13770); glycolate dehydrogenase FAD-binding subunit: glcE (W01_13760); glycolate dehydrogenase iron-sulfur subunit: W01_13750.
4. Hydrogen peroxide => Oxygen. 2 Hydrogen peroxide <=> Oxygen + 2 H2O (R00009, EC 1.11.1.6). Catalysed by catalase: katA (W01_22420).
5. From the product of step 3: Glyoxylate + L-Glutamate <=> 2-Oxoglutarate + Glycine. Glycine + 2-Oxoglutarate <=> Glyoxylate + L-Glutamate (R00372, EC 2.6.1.44). Catalysed by alanine-glyoxylate transaminase / serine-glyoxylate transaminase / serine-pyruvate transaminase: agxT (W01_13740).
* Alternative to step 5: Glyoxylate <=> Glycine. L-Alanine + Glyoxylate <=> Pyruvate + Glycine (R00369, EC 2.6.1.44). Catalysed by alanine-glyoxylate transaminase / serine-glyoxylate transaminase / serine-pyruvate transaminase: agxT.
6. Glycine <=> L-Serine. 5,10-Methylenetetrahydrofolate + Glycine + H2O <=> Tetrahydrofolate + L-Serine (R00945, EC 2.1.2.1). Catalysed by glycine hydroxymethyltransferase: glyA1 (W01_20590).
7. L-Serine + Glyoxylate <=> Hydroxypyruvate + Glycine (R00588, EC 2.6.1.45). Catalysed by alanine-glyoxylate transaminase / serine-glyoxylate transaminase / serine-pyruvate transaminase: agxT.
8. Hydroxypyruvate <=> D-Glycerate. Reaction R01388 or R01392. No gene is listed for this step.
9. D-Glycerate <=> 3-Phospho-D-glycerate. Reaction R01514. No gene is listed for this step.
10. From the product of step 7: Glycine <=> Ammonia. Reaction R01221 (gcvP, lpd, lpdA, gcvT, gcvH), as in step 4 of module M00621.

## Formaldehyde assimilation, serine pathway (module M00346, partly present)
1. Glycine <=> L-Serine. Reaction R00945 (glyA1), as in step 6 of module M00532.
2. L-Serine <=> Hydroxypyruvate. Reaction R00588 (agxT), as in step 7 of module M00532.
3. Hydroxypyruvate <=> D-Glycerate. Reaction R01388. No gene is listed for this step.
4. D-Glycerate <=> 2-Phospho-D-glycerate. Reaction R08572. No gene is listed for this step.
5. 2-Phospho-D-glycerate <=> Phosphoenolpyruvate. Reaction R00658 (eno), as in step 9 of module M00001.
6. Phosphoenolpyruvate <=> Oxaloacetate. Reaction R00345 (ppc), as in step 3 of module M00173.
7. Oxaloacetate <=> (S)-Malate. Reaction R00342 (mdh), as in step 10 of module M00009.
8. (S)-Malate <=> L-Malyl-CoA. ATP + (S)-Malate + CoA <=> ADP + Orthophosphate + L-Malyl-CoA (R01256, EC 6.2.1.9). Catalysed by malate-CoA ligase subunit beta: sucC_1 (W01_13790).
9. L-Malyl-CoA <=> Glyoxylate. L-Malyl-CoA <=> Acetyl-CoA + Glyoxylate (R00473, EC 4.1.3.24). Catalysed by malyl-CoA/(S)-citramalyl-CoA lyase: W01_13780.
10. Glyoxylate <=> Glycine. Reaction R00588 (agxT), as in step 7 of module M00532.

## De novo pyrimidine biosynthesis, glutamine (+ PRPP) => UMP (module M00051, partly present)
1. L-Glutamine <=> Carbamoyl phosphate. 2 ATP + L-Glutamine + HCO3- + H2O <=> 2 ADP + Orthophosphate + L-Glutamate + Carbamoyl phosphate (R00575, EC 6.3.5.5). Catalysed by carbamoyl-phosphate synthase large subunit: carB (W01_24660); carbamoyl-phosphate synthase small subunit: carA (W01_24650).
2. Carbamoyl phosphate <=> N-Carbamoyl-L-aspartate. Carbamoyl phosphate + L-Aspartate <=> Orthophosphate + N-Carbamoyl-L-aspartate (R01397, EC 2.1.3.2). Catalysed by aspartate carbamoyltransferase catalytic subunit: pyrB (W01_13070).
3. N-Carbamoyl-L-aspartate <=> (S)-Dihydroorotate. (S)-Dihydroorotate + H2O <=> N-Carbamoyl-L-aspartate (R01993, EC 3.5.2.3). Catalysed by dihydroorotase: pyrC (W01_12630), pyrC' (W01_13080).
4. (S)-Dihydroorotate <=> Orotate. (S)-Dihydroorotate + Quinone <=> Orotate + Hydroquinone (R01868, EC 1.3.5.2). Catalysed by dihydroorotate dehydrogenase: pyrD (W01_16140).
5. Orotate + 5-Phospho-alpha-D-ribose 1-diphosphate <=> Orotidine 5'-phosphate. Orotidine 5'-phosphate + Diphosphate <=> Orotate + 5-Phospho-alpha-D-ribose 1-diphosphate (R01870, EC 2.4.2.10). Catalysed by orotate phosphoribosyltransferase: pyrE (W01_16910).
6. Orotidine 5'-phosphate <=> UMP. Orotidine 5'-phosphate <=> UMP + CO2 (R00965, EC 4.1.1.23). Catalysed by orotidine-5'-phosphate decarboxylase: pyrF (W01_02750).

## Thiamine biosynthesis, prokaryotes, AIR (+ DXP/glycine) => TMP/TPP (module M00895, partly present)
1. Sulfur-carrier protein <=> Adenylyl-[sulfur-carrier protein]. Reaction R07459. No gene is listed for this step.
2. Adenylyl-[sulfur-carrier protein] <=> Thiocarboxy-[sulfur-carrier protein]. Reaction R07461. No gene is listed for this step.
3. New starting compound: Glycine <=> Iminoglycine. Glycine + Oxygen <=> Iminoglycine + Hydrogen peroxide (R07463, EC 1.4.3.19). Catalysed by glycine oxidase: W01_00610.
4. 1-Deoxy-D-xylulose 5-phosphate + Iminoglycine + Thiocarboxy-[sulfur-carrier protein] <=> 2-[(2R,5Z)-2-Carboxy-4-methylthiazol-5(2H)-ylidene]ethyl phosphate. 1-Deoxy-D-xylulose 5-phosphate + Iminoglycine + Thiocarboxy-[sulfur-carrier protein] <=> 2-[(2R,5Z)-2-Carboxy-4-methylthiazol-5(2H)-ylidene]ethyl phosphate + Sulfur-carrier protein + 2 H2O (R10247, EC 2.8.1.10). Catalysed by thiazole synthase: thiG (W01_17830).
5. 2-[(2R,5Z)-2-Carboxy-4-methylthiazol-5(2H)-ylidene]ethyl phosphate <=> 2-(2-Carboxy-4-methylthiazol-5-yl)ethyl phosphate. Reaction R09977. No gene is listed for this step.
6. New starting compound: Aminoimidazole ribotide <=> 4-Amino-2-methyl-5-(phosphooxymethyl)pyrimidine. Aminoimidazole ribotide + S-Adenosyl-L-methionine <=> 4-Amino-2-methyl-5-(phosphooxymethyl)pyrimidine + 5'-Deoxyadenosine + L-Methionine + Formate + CO (R03472, EC 4.1.99.17). Catalysed by phosphomethylpyrimidine synthase: thiC (W01_16330).
7. 4-Amino-2-methyl-5-(phosphooxymethyl)pyrimidine <=> 4-Amino-5-hydroxymethyl-2-methylpyrimidine diphosphate. ATP + 4-Amino-2-methyl-5-(phosphooxymethyl)pyrimidine <=> ADP + 4-Amino-5-hydroxymethyl-2-methylpyrimidine diphosphate (R04509, EC 2.7.4.7). Catalysed by hydroxymethylpyrimidine/phosphomethylpyrimidine kinase: W01_20330.
8. 4-Amino-5-hydroxymethyl-2-methylpyrimidine diphosphate + 2-(2-Carboxy-4-methylthiazol-5-yl)ethyl phosphate <=> Thiamin monophosphate. 4-Amino-5-hydroxymethyl-2-methylpyrimidine diphosphate + 2-(2-Carboxy-4-methylthiazol-5-yl)ethyl phosphate <=> Thiamin monophosphate + Diphosphate + CO2 (R10712, EC 2.5.1.3). Catalysed by thiamine-phosphate pyrophosphorylase: thiE (W01_20320).
9. Thiamin monophosphate <=> Thiamin diphosphate. ATP + Thiamin monophosphate <=> ADP + Thiamin diphosphate (R00617, EC 2.7.4.16). Catalysed by thiamine-monophosphate kinase: thiL (W01_16690).

## Pantothenate biosynthesis, valine/L-aspartate => pantothenate (module M00119, partly present)
1. L-Valine <=> 3-Methyl-2-oxobutanoic acid. Reaction R01214 (ilvE), as in step 5 of module M00019.
2. 3-Methyl-2-oxobutanoic acid <=> 2-Dehydropantoate. 5,10-Methylenetetrahydrofolate + 3-Methyl-2-oxobutanoic acid + H2O <=> Tetrahydrofolate + 2-Dehydropantoate (R01226, EC 2.1.2.11). Catalysed by 3-methyl-2-oxobutanoate hydroxymethyltransferase: panB (W01_15240).
3. 2-Dehydropantoate <=> (R)-Pantoate. Reaction R02472. No gene is listed for this step.
4. New starting compound: L-Aspartate <=> beta-Alanine. L-Aspartate <=> beta-Alanine + CO2 (R00489, EC 4.1.1.11). Catalysed by aspartate 1-decarboxylase: panD (W01_15260).
5. (R)-Pantoate + beta-Alanine <=> Pantothenate. ATP + (R)-Pantoate + beta-Alanine <=> AMP + Diphosphate + Pantothenate (R02473, EC 6.3.2.1). Catalysed by pantoate--beta-alanine ligase: panC (W01_15250).

## Pyridoxal phosphate biosynthesis, erythrose-4P => pyridoxal-P (module M00124, partly present)
1. D-Erythrose 4-phosphate <=> 4-Phospho-D-erythronate. Reaction R01825. No gene is listed for this step.
2. 4-Phospho-D-erythronate <=> 2-Oxo-3-hydroxy-4-phosphobutanoate. Reaction R04210. No gene is listed for this step.
3. 2-Oxo-3-hydroxy-4-phosphobutanoate <=> O-Phospho-4-hydroxy-L-threonine. O-Phospho-4-hydroxy-L-threonine + 2-Oxoglutarate <=> 2-Oxo-3-hydroxy-4-phosphobutanoate + L-Glutamate (R05085, EC 2.6.1.52). Catalysed by phosphoserine aminotransferase: serC.
4. O-Phospho-4-hydroxy-L-threonine <=> 2-Amino-3-oxo-4-phosphonooxybutyrate. O-Phospho-4-hydroxy-L-threonine + NAD+ <=> 2-Amino-3-oxo-4-phosphonooxybutyrate + NADH + H+ (R05681, EC 1.1.1.262). Catalysed by 4-hydroxythreonine-4-phosphate dehydrogenase: pdxA (W01_17070).
5. 2-Amino-3-oxo-4-phosphonooxybutyrate <=> 3-Amino-2-oxopropyl phosphate. 2-Amino-3-oxo-4-phosphonooxybutyrate <=> 3-Amino-2-oxopropyl phosphate + CO2 (R07406, EC 1.1.1.262). Catalysed by 4-hydroxythreonine-4-phosphate dehydrogenase: pdxA.
6. 3-Amino-2-oxopropyl phosphate <=> Pyridoxine phosphate. 3-Amino-2-oxopropyl phosphate + 1-Deoxy-D-xylulose 5-phosphate <=> Pyridoxine phosphate + Orthophosphate + 2 H2O (R05838, EC 2.6.99.2). Catalysed by pyridoxine 5-phosphate synthase: pdxJ (W01_04640).
7. Pyridoxine phosphate <=> Pyridoxal phosphate. Reaction R00278. No gene is listed for this step.

## Adenine ribonucleotide degradation, AMP => Urate (module M00958, partly present)
1. AMP <=> IMP. Reaction R00181. No gene is listed for this step.
2. IMP <=> Inosine. IMP + H2O <=> Inosine + Orthophosphate (R01126, EC 3.1.3.5). Catalysed by 5'-nucleotidase: W01_25820; 5'/3'-nucleotidase: surE (W01_03350).
3. From the substrate of step 1: AMP <=> Adenosine. AMP + H2O <=> Adenosine + Orthophosphate (R00183, EC 3.1.3.5). Catalysed by 5'-nucleotidase: W01_25820; 5'/3'-nucleotidase: surE.
4. Adenosine <=> Inosine. Adenosine + H2O <=> Inosine + Ammonia (R01560, EC 3.5.4.4). Catalysed by purine-nucleoside/S-methyl-5'-thioadenosine phosphorylase / adenosine deaminase: W01_26480.
5. Inosine <=> Hypoxanthine. Inosine + Orthophosphate <=> Hypoxanthine + alpha-D-Ribose 1-phosphate (R01863, EC 2.4.2.1). Catalysed by purine-nucleoside/S-methyl-5'-thioadenosine phosphorylase / adenosine deaminase: W01_26480; purine/pyrimidine-nucleoside phosphorylase: W01_21760.
6. Hypoxanthine <=> Xanthine. Reaction R01768 or R01769. No gene is listed for this step.
7. Xanthine <=> Urate. Reaction R02103 or R02107. No gene is listed for this step.

## Tyrosine biosynthesis, chorismate => HPP => tyrosine (module M00025, partly present)
1. Chorismate <=> Prephenate (R01715, EC 5.4.99.5). Catalysed by chorismate mutase / prephenate dehydratase: pheA (W01_07370).
2. Prephenate <=> 3-(4-Hydroxyphenyl)pyruvate. Prephenate + NAD+ <=> 3-(4-Hydroxyphenyl)pyruvate + CO2 + NADH + H+ (R01728, EC 1.3.1.12). Catalysed by prephenate dehydrogenase: W01_07340.
3. 3-(4-Hydroxyphenyl)pyruvate <=> L-Tyrosine. L-Tyrosine + 2-Oxoglutarate <=> 3-(4-Hydroxyphenyl)pyruvate + L-Glutamate (R00734, EC 2.6.1.1, 2.6.1.9). Catalysed by aspartate aminotransferase: aspC (W01_09650); histidinol-phosphate aminotransferase: hisC2_1, hisC2_2.

## C1-unit interconversion, prokaryotes (module M00140, partly present)
1. Tetrahydrofolate <=> 5,10-Methylenetetrahydrofolate. Reaction R00945 (glyA1), as in step 6 of module M00532.
2. 5,10-Methylenetetrahydrofolate <=> 5,10-Methenyltetrahydrofolate. 5,10-Methylenetetrahydrofolate + NADP+ <=> 5,10-Methenyltetrahydrofolate + NADPH (R01220, EC 1.5.1.5). Catalysed by methylenetetrahydrofolate dehydrogenase (NADP+) / methenyltetrahydrofolate cyclohydrolase: folD (W01_14680).
3. 5,10-Methenyltetrahydrofolate <=> 10-Formyltetrahydrofolate. 5,10-Methenyltetrahydrofolate + H2O <=> 10-Formyltetrahydrofolate + H+ (R01655, EC 3.5.4.9). Catalysed by methylenetetrahydrofolate dehydrogenase (NADP+) / methenyltetrahydrofolate cyclohydrolase: folD.
4. 10-Formyltetrahydrofolate <=> Tetrahydrofolate. Reaction R00943. No gene is listed for this step.

## Assimilatory sulfate reduction, sulfate => H2S (module M00176, partly present)
1. Sulfate <=> Adenylyl sulfate. ATP + Sulfate <=> Diphosphate + Adenylyl sulfate (R00529, EC 2.7.7.4). Catalysed by sulfate adenylyltransferase subunit 1: cysN (W01_24480); sulfate adenylyltransferase subunit 2: cysD (W01_24470); sulfate adenylyltransferase: cysC (W01_25970).
2. Adenylyl sulfate <=> 3'-Phosphoadenylyl sulfate. Reaction R00509. No gene is listed for this step.
3. 3'-Phosphoadenylyl sulfate <=> Sulfite. Thioredoxin + 3'-Phosphoadenylyl sulfate <=> Thioredoxin disulfide + Sulfite + Adenosine 3',5'-bisphosphate (R02021, EC 1.8.4.8). Catalysed by phosphoadenosine phosphosulfate reductase: W01_24460.
4. Sulfite <=> Hydrogen sulfide. Hydrogen sulfide + 3 NADP+ + 3 H2O <=> Sulfite + 3 NADPH + 3 H+ (R00858, EC 1.8.1.2). Catalysed by sulfite reductase (NADPH) flavoprotein alpha-component: W01_21690; sulfite reductase (NADPH) hemoprotein beta-component: sir (W01_24440).

## Isoleucine biosynthesis, pyruvate => 2-oxobutanoate (module M00535, partly present)
1. Pyruvate <=> (R)-2-Methylmalate. Reaction R07399. No gene is listed for this step.
2. (R)-2-Methylmalate <=> 2-Methylmaleate. (R)-2-Methylmalate <=> 2-Methylmaleate + H2O (R03896, EC 4.2.1.35). Catalysed by 3-isopropylmalate/(R)-2-methylmalate dehydratase large subunit: leuC; 3-isopropylmalate/(R)-2-methylmalate dehydratase small subunit: leuD.
3. 2-Methylmaleate <=> D-erythro-3-Methylmalate. 2-Methylmaleate + H2O <=> D-erythro-3-Methylmalate (R03898, EC 4.2.1.35). Catalysed by 3-isopropylmalate/(R)-2-methylmalate dehydratase large subunit: leuC; 3-isopropylmalate/(R)-2-methylmalate dehydratase small subunit: leuD.
4. D-erythro-3-Methylmalate <=> 2-Oxobutanoate. 2-Oxobutanoate + CO2 + NADH + H+ <=> D-erythro-3-Methylmalate + NAD+ (R00994, EC 1.1.1.85). Catalysed by 3-isopropylmalate dehydrogenase: leuB.

## Und-P-alpha-L-Ara4N biosynthesis, UDP-Glc => UDP-L-Ara4FN => Und-P-alpha-L-Ara4N (module M00761, partly present)
1. UDP-glucose <=> UDP-glucuronate. UDP-glucose + H2O + 2 NAD+ <=> UDP-glucuronate + 2 NADH + 2 H+ (R00286, EC 1.1.1.22). Catalysed by UDPglucose 6-dehydrogenase: udg (W01_22090).
2. UDP-glucuronate <=> UDP-L-Ara4O. Reaction R07658. No gene is listed for this step.
3. UDP-L-Ara4O <=> UDP-L-Ara4N. Reaction R07659. No gene is listed for this step.
4. UDP-L-Ara4N <=> UDP-L-Ara4FN. Reaction R07660. No gene is listed for this step.
5. UDP-L-Ara4FN <=> Undecaprenyl phosphate alpha-L-Ara4FN. UDP-L-Ara4FN + di-trans,poly-cis-Undecaprenyl phosphate <=> Undecaprenyl phosphate alpha-L-Ara4FN + UDP (R07661, EC 2.4.2.53). Catalysed by undecaprenyl-phosphate 4-deoxy-4-formamido-L-arabinose transferase: W01_07660.
6. Undecaprenyl phosphate alpha-L-Ara4FN <=> Undecaprenyl phosphate alpha-L-Ara4N. Undecaprenyl phosphate alpha-L-Ara4FN + H2O <=> Undecaprenyl phosphate alpha-L-Ara4N + Formate (R07662, EC 3.5.1.-). Catalysed by undecaprenyl phosphate-alpha-L-ara4FN deformylase: W01_07640.

## Assimilatory nitrate reduction, nitrate => ammonia (module M00531, partly present)
1. Nitrate <=> Nitrite. Nitrite + Acceptor + H2O <=> Nitrate + Reduced acceptor (R00798, EC 1.7.99.-). Catalysed by nitrate reductase / nitrite oxidoreductase, alpha subunit: nxrA_1 (W01_12950), nxrA_2 (W01_14030), nxrA_3 (W01_16870); nitrate reductase / nitrite oxidoreductase, beta subunit: nxrB_1 (W01_12940), nxrB_2 (W01_14020), nxrB_3 (W01_16860).
2. Nitrite <=> Ammonia. Ammonia + 3 NAD+ + 2 H2O <=> Nitrite + 3 NADH + 3 H+ (R00787, EC 1.7.1.4). Catalysed by nitrite reductase [NAD(P)H] small subunit: nirD (W01_03830); nitrite reductase [NAD(P)H] large subunit: nirB (W01_03820). Alternatively: Ammonia + 3 NADP+ + 2 H2O <=> Nitrite + 3 NADPH + 3 H+ (R00789, EC 1.7.1.4). Catalysed by nitrite reductase [NAD(P)H] small subunit: nirD; nitrite reductase [NAD(P)H] large subunit: nirB.

## Thiamine salvage pathway, HMP/HET => TMP (module M00899, partly present)
1. 5-(2-Hydroxyethyl)-4-methylthiazole <=> 4-Methyl-5-(2-phosphooxyethyl)thiazole. Reaction R04448. No gene is listed for this step.
2. New starting compound: 4-Amino-5-hydroxymethyl-2-methylpyrimidine <=> 4-Amino-2-methyl-5-(phosphooxymethyl)pyrimidine. ATP + 4-Amino-5-hydroxymethyl-2-methylpyrimidine <=> ADP + 4-Amino-2-methyl-5-(phosphooxymethyl)pyrimidine (R03471, EC 2.7.1.49). Catalysed by hydroxymethylpyrimidine/phosphomethylpyrimidine kinase: W01_20330.
3. 4-Amino-2-methyl-5-(phosphooxymethyl)pyrimidine <=> 4-Amino-5-hydroxymethyl-2-methylpyrimidine diphosphate. Reaction R04509 (W01_20330), as in step 7 of module M00895.
4. 4-Amino-5-hydroxymethyl-2-methylpyrimidine diphosphate + 4-Methyl-5-(2-phosphooxyethyl)thiazole <=> Thiamin monophosphate. 4-Amino-5-hydroxymethyl-2-methylpyrimidine diphosphate + 4-Methyl-5-(2-phosphooxyethyl)thiazole <=> Diphosphate + Thiamin monophosphate (R03223, EC 2.5.1.3). Catalysed by thiamine-phosphate pyrophosphorylase: thiE.

## C10-C20 isoprenoid biosynthesis, bacteria (module M00364, partly present)
1. Dimethylallyl diphosphate + Isopentenyl diphosphate <=> Geranyl diphosphate. Dimethylallyl diphosphate + Isopentenyl diphosphate <=> Diphosphate + Geranyl diphosphate (R01658, EC 2.5.1.1). Catalysed by farnesyl diphosphate synthase: W01_11450.
2. Geranyl diphosphate + Isopentenyl diphosphate <=> trans,trans-Farnesyl diphosphate. Geranyl diphosphate + Isopentenyl diphosphate <=> Diphosphate + trans,trans-Farnesyl diphosphate (R02003, EC 2.5.1.10). Catalysed by farnesyl diphosphate synthase: W01_11450.
3. trans,trans-Farnesyl diphosphate + Isopentenyl diphosphate <=> Geranylgeranyl diphosphate. Reaction R02061. No gene is listed for this step.

## Methionine degradation (module M00035, partly present)
1. L-Methionine <=> S-Adenosyl-L-methionine. Orthophosphate + Diphosphate + S-Adenosyl-L-methionine <=> ATP + L-Methionine + H2O (R00177, EC 2.5.1.6). Catalysed by S-adenosylmethionine synthetase: metK_1 (W01_18400), metK_2 (W01_21470).
2. S-Adenosyl-L-methionine <=> S-Adenosyl-L-homocysteine. Reaction R04858. No gene is listed for this step.
3. S-Adenosyl-L-homocysteine <=> L-Homocysteine. S-Adenosyl-L-homocysteine + H2O <=> Adenosine + L-Homocysteine (R00192, EC 3.13.2.1). Catalysed by adenosylhomocysteinase: ahcY (W01_13020).
4. L-Serine + L-Homocysteine <=> L-Cystathionine. Reaction R01290. No gene is listed for this step.

## Polyamine biosynthesis, arginine => agmatine => putrescine => spermidine (module M00133, partly present)
1. L-Arginine <=> Agmatine. L-Arginine <=> Agmatine + CO2 (R00566, EC 4.1.1.19). Catalysed by arginine decarboxylase: W01_22780.
2. Agmatine <=> Putrescine. Reaction R01157. No gene is listed for this step.
3. New starting compound: S-Adenosyl-L-methionine <=> S-Adenosylmethioninamine. Reaction R00178. No gene is listed for this step.
4. S-Adenosylmethioninamine + Putrescine <=> Spermidine. S-Adenosylmethioninamine + Putrescine <=> 5'-Methylthioadenosine + Spermidine (R01920, EC 2.5.1.16). Catalysed by spermidine synthase: W01_06880.

## Glycogen degradation, glycogen => glucose-6P (module M00855, partly present)
1. Starch <=> D-Glucose 1-phosphate. Starch + Orthophosphate <=> Amylose + D-Glucose 1-phosphate (R02111, EC 2.4.1.1). Catalysed by glycogen phosphorylase: glgP_1 (W01_20110), glgP_2 (W01_20770); 4-alpha-glucanotransferase: W01_11680; 4-alpha-glucanotransferase: W01_07030.
2. D-Glucose 1-phosphate <=> D-Glucose 6-phosphate (R08639, EC 5.4.2.2). Catalysed by phosphoglucomutase: pgm_1 (W01_20140); phosphomannomutase / phosphoglucomutase: pgm_2.

## Guanine ribonucleotide degradation, GMP => Urate (module M00959, partly present)
1. GMP <=> Guanosine. GMP + H2O <=> Guanosine + Orthophosphate (R01227, EC 3.1.3.5). Catalysed by 5'-nucleotidase: W01_25820; 5'/3'-nucleotidase: surE.
2. Guanosine <=> Guanine. Guanosine + Orthophosphate <=> Guanine + alpha-D-Ribose 1-phosphate (R02147, EC 2.4.2.1). Catalysed by purine-nucleoside/S-methyl-5'-thioadenosine phosphorylase / adenosine deaminase: W01_26480; purine/pyrimidine-nucleoside phosphorylase: W01_21760.
3. Guanine <=> Xanthine. Reaction R01676. No gene is listed for this step.
4. Xanthine <=> Urate. Reaction R02103 or R02107. No gene is listed for this step.

## UDP-QuiNAc biosynthesis, UDP-GlcNAc => UDP-QuiNAc (module M01009, partly present)
1. UDP-N-acetyl-alpha-D-glucosamine <=> UDP-2-acetamido-4-dehydro-2,6-dideoxyglucose. Reaction R10266. No gene is listed for this step.
2. UDP-2-acetamido-4-dehydro-2,6-dideoxyglucose <=> UDP-2-acetamido-2,6-dideoxy-alpha-D-glucose. UDP-2-acetamido-4-dehydro-2,6-dideoxyglucose + NADPH + H+ <=> UDP-2-acetamido-2,6-dideoxy-alpha-D-glucose + NADP+ (R12556, EC 1.1.1.426). Catalysed by UDP-N-acetyl-alpha-D-quinovosamine dehydrogenase: W01_22190. Alternatively: UDP-2-acetamido-4-dehydro-2,6-dideoxyglucose + NADH + H+ <=> UDP-2-acetamido-2,6-dideoxy-alpha-D-glucose + NAD+ (R12760, EC 1.1.1.426). Catalysed by UDP-N-acetyl-alpha-D-quinovosamine dehydrogenase: W01_22190.

## Further reactions
* Propanoyl-CoA <=> L-erythro-3-Methylmalyl-CoA. Propanoyl-CoA + Glyoxylate <=> L-erythro-3-Methylmalyl-CoA (R00934, EC 4.1.3.24). Catalysed by malyl-CoA/(S)-citramalyl-CoA lyase: W01_13780.
* (3S)-Citramalyl-CoA <=> Acetyl-CoA + Pyruvate (R00237, EC 4.1.3.25). Catalysed by malyl-CoA/(S)-citramalyl-CoA lyase: W01_13780.
* 2-Hydroxymuconate <=> gamma-Oxalocrotonate (R03966, EC 5.3.2.6). Catalysed by 4-oxalocrotonate tautomerase: W01_24900.
* 2-Hydroxy-5-methyl-cis,cis-muconate <=> 2-Oxo-5-methyl-cis-muconate (R05389, EC 5.3.2.6). Catalysed by 4-oxalocrotonate tautomerase: W01_24900.
* 3-Oxo-OPC8-CoA <=> OPC6-CoA. OPC6-CoA + Acetyl-CoA <=> CoA + 3-Oxo-OPC8-CoA (R07891, EC 2.3.1.16). Catalysed by acetyl-CoA acyltransferase: fadA.
* 3-Oxo-OPC6-CoA <=> OPC4-CoA. OPC4-CoA + Acetyl-CoA <=> CoA + 3-Oxo-OPC6-CoA (R07895, EC 2.3.1.16). Catalysed by acetyl-CoA acyltransferase: fadA.
* 3-Oxo-OPC4-CoA <=> (+)-7-Isojasmonic acid CoA. (+)-7-Isojasmonic acid CoA + Acetyl-CoA <=> CoA + 3-Oxo-OPC4-CoA (R07899, EC 2.3.1.16). Catalysed by acetyl-CoA acyltransferase: fadA.
* 2-Oxoglutarate <=> L-Glutamate. L-Glutamate + NADP+ + H2O <=> 2-Oxoglutarate + Ammonia + NADPH + H+ (R00248, EC 1.4.1.13). Catalysed by glutamate synthase (NADPH) large chain: gltB (W01_13290); glutamate synthase (NADPH) small chain: gltD (W01_13300).
* 5'-Methylthioadenosine <=> S-Methyl-5-thio-D-ribose 1-phosphate. 5'-Methylthioadenosine + Orthophosphate <=> Adenine + S-Methyl-5-thio-D-ribose 1-phosphate (R01402, EC 2.4.2.28). Catalysed by 5'-methylthioadenosine phosphorylase: mtnP (W01_11240); purine-nucleoside/S-methyl-5'-thioadenosine phosphorylase / adenosine deaminase: W01_26480.
* S-Methyl-5-thio-D-ribose 1-phosphate <=> S-Methyl-5-thio-D-ribulose 1-phosphate (R04420, EC 5.3.1.23). Catalysed by methylthioribose-1-phosphate isomerase: mtnA (W01_11210).
* Geranylgeranyl diphosphate <=> Prephytoene diphosphate. 2 Geranylgeranyl diphosphate <=> Diphosphate + Prephytoene diphosphate (R02065, EC 2.5.1.32). Catalysed by 15-cis-phytoene synthase: W01_00790.
* Prephytoene diphosphate <=> 15-cis-Phytoene. Prephytoene diphosphate <=> Diphosphate + 15-cis-Phytoene (R04218, EC 2.5.1.32). Catalysed by 15-cis-phytoene synthase: W01_00790.
* trans-Anhydromevalonate 5-phosphate <=> Isopentenyl phosphate. trans-Anhydromevalonate 5-phosphate <=> Isopentenyl phosphate + CO2 (R12895, EC 4.1.1.126). Catalysed by flavin prenyltransferase: ubiX.
* Uridine <=> alpha-D-Ribose 1-phosphate. Uridine + Orthophosphate <=> Uracil + alpha-D-Ribose 1-phosphate (R01876, EC 2.4.2.2). Catalysed by purine/pyrimidine-nucleoside phosphorylase: W01_21760.
* D-Ribulose 1-phosphate <=> Glycerone phosphate. D-Ribulose 1-phosphate <=> Glycerone phosphate + Glycolaldehyde (R12696, EC 4.1.2.17). Catalysed by L-fuculose-phosphate aldolase: W01_11230, W01_23160.
* Demethylmenaquinol <=> Menaquinol. Demethylmenaquinol + S-Adenosyl-L-methionine <=> Menaquinol + S-Adenosyl-L-homocysteine (R09736, EC 2.1.1.163). Catalysed by demethylmenaquinone methyltransferase / 2-methoxy-6-polyprenyl-1,4-benzoquinol methylase: ubiE.
* Cob(II)yrinate a,c diamide <=> Adenosyl cobyrinate a,c diamide. 2 ATP + 2 Cob(II)yrinate a,c diamide + [Reduced NADPH---hemoprotein reductase] <=> 2 Triphosphate + 2 Adenosyl cobyrinate a,c diamide + [Oxidized NADPH---hemoprotein reductase] (R12184, EC 2.5.1.17). Catalysed by cob(I)alamin adenosyltransferase: W01_08420.
* Adenosyl cobyrinate hexaamide <=> Adenosyl cobinamide. ATP + Adenosyl cobyrinate hexaamide + (R)-1-Aminopropan-2-ol <=> ADP + Orthophosphate + Adenosyl cobinamide (R07302, EC 6.3.1.10). Catalysed by adenosylcobinamide-phosphate synthase: cobD (W01_24510).
* Adenosyl cobyrinate hexaamide <=> Adenosyl cobinamide phosphate. Adenosyl cobyrinate hexaamide + D-1-Aminopropan-2-ol O-phosphate + ATP <=> Adenosyl cobinamide phosphate + ADP + Orthophosphate (R06529, EC 6.3.1.10). Catalysed by adenosylcobinamide-phosphate synthase: cobD.
* trans-Cinnamate <=> cis-3-(3-Carboxyethenyl)-3,5-cyclohexadiene-1,2-diol. trans-Cinnamate + Oxygen + NADH + H+ <=> cis-3-(3-Carboxyethenyl)-3,5-cyclohexadiene-1,2-diol + NAD+ (R06783, EC 1.14.12.19). Catalysed by 3-phenylpropionate/trans-cinnamate dioxygenase ferredoxin reductase component: W01_11750; 3-phenylpropionate/trans-cinnamate dioxygenase ferredoxin component: bedB (W01_23310).
